model_acaldus2 (ruirnunes/MicrobialCommunity): Riboflavin metabolism
Organism: an organism or community that the file does not name
10 reactions and 6 genes.

- GTP + 3 H2O -> 2,5-Diamino-6-(5-phospho-D-ribosylamino)pyrimidin-4(3H)-one + Diphosphate + Formate in the cytoplasmic. GTP + 3 H2O => Formate + 2,5-Diamino-6-(5-phospho-D-ribosylamino)pyrimidin-4(3H)-one + Diphosphate (EC 3.5.4.25), encoded by Atc_0583.
- 2,5-Diamino-6-(5-phospho-D-ribosylamino)pyrimidin-4(3H)-one + H2O -> 5-Amino-6-(5'-phosphoribosylamino)uracil + Ammonia in the cytoplasmic. 2,5-Diamino-6-(5-phospho-D-ribosylamino)pyrimidin-4(3H)-one + H2O => 5-Amino-6-(5'-phosphoribosylamino)uracil + Ammonia (EC 3.5.4.26), encoded by Atc_0581.
- NADPH + 5-Amino-6-(5'-phosphoribosylamino)uracil + H+ -> NADP+ + 5-Amino-6-(5'-phospho-D-ribitylamino)uracil in the cytoplasmic. 5-Amino-6-(5'-phosphoribosylamino)uracil + NADPH + H+ => 5-Amino-6-(5'-phospho-D-ribitylamino)uracil + NADP+ (EC 1.1.1.193), encoded by Atc_0581.
- 5-Amino-6-(5'-phospho-D-ribitylamino)uracil + H2O -> 5-Amino-6-(1-D-ribitylamino)uracil + Orthophosphate in the cytoplasmic. 5-Amino-6-(5'-phospho-D-ribitylamino)uracil + H2O => 5-Amino-6-(1-D-ribitylamino)uracil + Orthophosphate (EC 3.1.3.104), no gene assigned.
- L-3,4-Dihydroxybutan-2-one 4-phosphate + 5-Amino-6-(1-D-ribitylamino)uracil -> 6,7-Dimethyl-8-(D-ribityl)lumazine + Orthophosphate + 2 H2O in the cytoplasmic. 5-Amino-6-(1-D-ribitylamino)uracil + L-3,4-Dihydroxybutan-2-one 4-phosphate => 6,7-Dimethyl-8-(D-ribityl)lumazine + 2 H2O + Orthophosphate (EC 2.5.1.78), encoded by Atc_0584.
- 2 6,7-Dimethyl-8-(D-ribityl)lumazine -> 5-Amino-6-(1-D-ribitylamino)uracil + Riboflavin in the cytoplasmic. 2 6,7-Dimethyl-8-(D-ribityl)lumazine => Riboflavin + 5-Amino-6-(1-D-ribitylamino)uracil (EC 2.5.1.9), encoded by Atc_0582.
- ATP + Riboflavin -> ADP + FMN in the cytoplasmic. ATP + Riboflavin => ADP + FMN (EC 2.7.1.26), encoded by Atc_1734.
- ATP + FMN <-> Diphosphate + FAD in the cytoplasmic. ATP + FMN <=> Diphosphate + FAD (EC 2.7.7.2), encoded by Atc_1734.
- FAD + H2O -> AMP + FMN in the cytoplasmic. FAD + H2O => AMP + FMN (EC 3.6.1.9, 3.6.1.18), encoded by Atc_2819.
- D-Ribulose 5-phosphate -> L-3,4-Dihydroxybutan-2-one 4-phosphate + Formate in the cytoplasmic. D-Ribulose 5-phosphate => L-3,4-Dihydroxybutan-2-one 4-phosphate + Formate (EC 4.1.99.12), encoded by Atc_0583.